Starch and sucrose metabolism in an organism or community that the file does not name
Subsystem of Model Exported from COBRA Toolbox (emilpaulitz/PCM), a genome-scale metabolic model of an organism or community that the file does not name. It holds 24 reactions and 25 genes.

1. Phosphoglucomutase (PGM_h), EC 5.4.2.2
   beta-D-glucose 6-phosphate <-> Glucose 1-phosphate  (chloroplast)
   Genes: ATTaz_0_5G50540
   KEGG R08639; MetaNetX MNXR145962

2. alpha-D-glucose 1,6-phosphomutase (R08639), EC 5.4.2.2
   2 H+, proton + Glucose 1-phosphate <-> D-Glucose 6-phosphate  (chloroplast)
   Genes: ATTaz_0_5G50540
   KEGG R08639; MetaNetX MNXR145962

3. D-glucose-6-phosphate aldose-ketose-isomerase (R00771), EC 5.3.1.9
   D-Glucose 6-phosphate <-> D-Fructose 6-phosphate  (chloroplast)
   Genes: ATTaz_0_4G31700
   KEGG R00771; MetaNetX MNXR197738

4. UDP-glucose:D-fructose-6-phosphate 2-alpha-D-glucosyltransferase (R00766), EC 2.4.1.14
   UDP-Glucose + D-Fructose 6-phosphate -> Uridine diphosphate + H+, proton + Sucrose 6'-phosphate  (chloroplast)
   Rhea 22172, 22173; KEGG R00766; MetaNetX MNXR152236
   Note: Evidence and GPR from Uniprot or BRENDA

5. UDP-glucose:D-fructose 2-alpha-D-glucosyltransferase (R00806), EC 2.4.1.13
   UDP-Glucose + D-Fructose <-> Uridine diphosphate + H+, proton + Sucrose  (chloroplast)
   Genes: At5g49190
   Rhea 55092, 55093; KEGG R00806; MetaNetX MNXR198219
   Note: Evidence and GPR from Uniprot or BRENDA

6. UDPG pyrophosphorylase (UGPase_h), EC 2.7.7.9
   Uridine triphosphate + H+, proton + Glucose 1-phosphate <-> Diphosphate, Pyrophosphate + UDP-Glucose  (chloroplast)
   Genes: ATTaz_0_3G51470
   Rhea 19889, 19890; KEGG R00289; MetaNetX MNXR152166

7. UDP-glucose:glycogen 4-alpha-D-glucosyltransferase (R00292), EC 2.4.1.242
   UDP-Glucose + Starch, X+1 glucose units -> Uridine diphosphate + H+, proton + Starch, X+2 glucose units  (chloroplast)
   Genes: ATTaz_0_1G38890
   KEGG R00292

8. G1P adenylyltransferase (AGPase_h), EC 2.7.7.27
   Adenosine 5-triphosphate + H+, proton + Glucose 1-phosphate -> Diphosphate, Pyrophosphate + ADP-Glucose  (chloroplast)
   Genes: (ATTaz_0_1G14420 and ATTaz_0_5G26910) or (ATTaz_0_5G26910 and ATTaz_0_5G47220) or (ATTaz_0_1G14420 and At1g27680) or (ATTaz_0_1G14420 and At2g21590) or (ATTaz_0_1G14420 and At4g39210) or (ATTaz_0_5G47220 and At1g27680) or (ATTaz_0_5G47220 and At2g21590) or (ATTaz_0_5G47220 and At4g39210)
   Rhea 12120, 12121; KEGG R00948; MetaNetX MNXR145051

9. starch synthase (StS_h1), EC 2.4.1.21
   H2O, water + ADP-Glucose -> Adenosine 5-diphosphate + H+, proton + Starch, X+1 glucose units  (chloroplast)
   Genes: ATTaz_0_3G10200 or ATTaz_0_4G25620 or ATTaz_0_5G31080
   KEGG R06049

10. ATP:D-fructose 6-phosphotransferase (R00760), EC 2.7.1.1, 2.7.1.4
   Adenosine 5-triphosphate + H+, proton + D-Fructose -> Adenosine 5-diphosphate + D-Fructose 6-phosphate  (chloroplast)
   Genes: At1g66430
   Rhea 16125, 16126; KEGG R00760; MetaNetX MNXR106668

11. starch synthase (StS_h2), EC 2.4.1.21
   ADP-Glucose + Starch, X+1 glucose units -> Adenosine 5-diphosphate + H+, proton + Starch, X+2 glucose units  (chloroplast)
   Genes: ATTaz_0_3G10200 or ATTaz_0_4G25620 or ATTaz_0_5G31080
   KEGG R06049

12. starch synthase (StS_h3), EC 2.4.1.21
   ADP-Glucose + Starch, X+2 glucose units -> Adenosine 5-diphosphate + H+, proton + Starch, X+3 glucose units  (chloroplast)
   Genes: ATTaz_0_3G10200 or ATTaz_0_4G25620 or ATTaz_0_5G31080
   KEGG R06049

13. amylase (bAMY2_h), EC 3.2.1.1, 3.2.1.2
   H2O, water + Starch, X+3 glucose units -> Maltose + Starch, X+1 glucose units  (chloroplast)
   Genes: (ATTaz_0_1G61470 and ATTaz_0_3G33070) or (ATTaz_0_1G61470 and ATTaz_0_4G10740) or (ATTaz_0_1G61470 and At2g32290) or (ATTaz_0_1G61470 and At4g15210) or (ATTaz_0_1G61470 and At4g17090) or (ATTaz_0_1G61470 and At5g18670)
   KEGG R06159

14. disproportionating enzyme (DPE12_h), EC 2.4.1.25
   Maltose + Starch, X+1 glucose units -> Glucose + Starch, X+2 glucose units  (chloroplast)
   Genes: ATTaz_0_5G63230
   KEGG R06069

15. disproportionating enzyme (DPE13_h), EC 2.4.1.25
   Maltose + Starch, X+2 glucose units -> Glucose + Starch, X+3 glucose units  (chloroplast)
   Genes: ATTaz_0_5G63230
   KEGG R06069

16. disproportionating enzyme (DPE11_h), EC 2.4.1.25
   2 Starch, X+3 glucose units -> Glucose + Starch, X+5 glucose units  (chloroplast)
   Genes: ATTaz_0_5G63230
   KEGG R06069

17. amylase (bAMY1_h), EC 3.2.1.1, 3.2.1.2
   H2O, water + Starch, X+5 glucose units -> Maltose + Starch, X+3 glucose units  (chloroplast)
   Genes: (ATTaz_0_1G61470 and ATTaz_0_3G33070) or (ATTaz_0_1G61470 and ATTaz_0_4G10740) or (ATTaz_0_1G61470 and At2g32290) or (ATTaz_0_1G61470 and At4g15210) or (ATTaz_0_1G61470 and At4g17090) or (ATTaz_0_1G61470 and At5g18670)
   KEGG R06159

18. 1,4-alpha-D-Glucan:orthophosphate alpha-D-glucosyltransferase (R01821_2), EC 3.2.1.1, 2.4.1.1
   Orthophosphate + Starch, X+3 glucose units <-> Glucose 1-phosphate + Starch, X+2 glucose units  (chloroplast)
   Genes: ATTaz_0_1G61470

19. (starch) phosphorylase (StP1_h), EC 3.2.1.1, 2.4.1.1
   Orthophosphate + Starch, X+2 glucose units -> Glucose 1-phosphate + Starch, X+1 glucose units  (chloroplast)
   Genes: ATTaz_0_1G61470 and At3g46970

20. UDP-glucose:glycogen 4-alpha-D-glucosyltransferase (R00292_2), EC 2.4.1.242
   UDP-Glucose + Starch, X+2 glucose units -> Uridine diphosphate + H+, proton + Starch, X+3 glucose units  (chloroplast)
   Genes: ATTaz_0_1G38890

21. ADP-glucose glucose-1-phosphohydrolase (R00951), EC 3.6.1.21
   H2O, water + ADP-Glucose -> Adenosine 5-monophosphate + 2 H+, proton + Glucose 1-phosphate  (chloroplast)
   Genes: At4g11980
   KEGG R00951; MetaNetX MNXR152882
   Note: Imported from aragem model, gpr from Uniprot

22. sucrose glucohydrolase (R00801), EC 3.2.1.10, 3.2.1.20, 3.2.1.26, 3.2.1.48
   H2O, water + Sucrose -> Glucose + D-Fructose  (chloroplast)
   KEGG R00801; MetaNetX MNXR146419
   Note: Evidence and GPR from Uniprot or BRENDA

23. sucrose-6F-phosphate phosphohydrolase (R00805), EC 3.1.3.24
   H2O, water + Sucrose 6'-phosphate -> Orthophosphate + 2 H+, proton + Sucrose  (chloroplast)
   Rhea 19289, 19290; KEGG R00805; MetaNetX MNXR146446
   Note: Evidence and GPR from Uniprot or BRENDA

24. trehalose-6-phosphate phosphohydrolase (R02778), EC 3.1.3.12
   H2O, water + alpha,alpha'-Trehalose 6-phosphate -> Orthophosphate + 2 H+, proton + alpha,alpha-Trehalose  (chloroplast)
   Rhea 23420, 23421; KEGG R02778; MetaNetX MNXR146581
   Note: Imported from aragem model, gpr from Uniprot

Genes: ATTaz_0_1G38890, ATTaz_0_4G31700, ATTaz_0_5G50540, ATTaz_0_3G51470, ATTaz_0_1G14420, ATTaz_0_5G26910, ATTaz_0_5G47220, At1g27680, At2g21590, At4g39210, ATTaz_0_3G10200, ATTaz_0_4G25620, ATTaz_0_5G31080, ATTaz_0_1G61470, ATTaz_0_3G33070, ATTaz_0_4G10740, At2g32290, At4g15210, At4g17090, At5g18670, ATTaz_0_5G63230, At3g46970, At4g11980, At1g66430, At5g49190